Limonene and pinene degradation in Paracoccus denitrificans
Subsystem of Paracoccus_lumpedNitrification_completeMedia (Riemer1818/cattlelyst_models_2021), a genome-scale metabolic model of Paracoccus denitrificans. It holds 3 reactions and 2 genes.
The model file names no subsystems; reactions are grouped by the subsystem or pathway that their identifiers have in BiGG, VMH, KEGG or MetaCyc, so a group may be only a fragment of its pathway.

1. trans-2-Methyl-5-isopropylhexa-2,5-dienal dehydrogenase (rxn04271_c0), EC 1.2.1.-
   H2O + NAD + trans-2-Methyl-5-isopropylhexa-2,5-dienal <=> NADH + 2 H+ + trans-2-Methyl-5-isopropylhexa-2,5-dienoic acid  (cytosol_0)
   Genes: fig|266.10.peg.2539

2. cis-2-Methyl-5-isopropylhexa-2,5-dienal dehydrogenase (rxn04270_c0), EC 1.2.1.-
   H2O + NAD + cis-2-Methyl-5-isopropylhexa-2,5-dienal <=> NADH + 2 H+ + cis-2-Methyl-5-isopropylhexa-2,5-dienoic acid  (cytosol_0)
   Genes: fig|266.10.peg.2539

3. 3-Isopropylbut-3-enoyl-CoA thioesterase (rxn04278_c0), EC 3.1.2.-
   H2O + 3-Isopropylbut-3-enoyl-CoA <=> CoA + 2 H+ + 3-Isopropylbut-3-enoic acid  (cytosol_0)
   Genes: fig|266.10.peg.2615